1544416.3 (emmamglass/ProbioticsAndWomensHealth): Reactions with no subsystem
Organism: Corynebacterium oculi
102 reactions and 90 genes.
Identifiers like btk:BT9727_4489 are KEGG genes, often of other species, which seem to stand in for this genome's matching genes.

1. Hydrogen Sulfide Nadp Oxidoreductase (rxn31408_c)
   3 H2O + NADP + H2S <=> NADPH + 5 H+ + Sulfite  (cytosol)
   Genes: btk:BT9727_4489

2. O3-Acetyl-L-serine acetate-lyase (adding hydrogen sulfide) (rxn33241_c), EC 2.5.1.47, 2.5.1.49
   H2S2O3 + O-Acetyl-L-serine + trdrd <=> Acetate + L-Cysteine + trdox + H+ + Sulfite  (cytosol)
   Genes: cfk:CFRA_09835 or cfk:CFRA_02635 or pfla:Pflav_073950

3. O-Succinylhomoserine (Thiol)-Lyase (rxn32907_c), EC 2.5.1.48
   L-Cysteine + O-Succinyl-L-homoserine => Cystathionine + Succinate + H+  (cytosol)
   Genes: cva:CVAR_0151

4. protoporphyrinogen oxidase (anaerobic) (rxn09180_c), EC 1.3.3.4
   3 Fumarate + ProtoporphyrinogenIX <=> 3 Succinate + Protoporphyrin  (cytosol)

5. Protein biosynthesis (protein_rxn)
   0.5 L-Alanine + 0.25 L-Arginine + 0.5 L-Asparagine + 0.5 L-Aspartate + 0.05 L-Cysteine + 0.25 L-Glutamine + 0.5 L-Glutamate + 0.5 Glycine + 0.05 L-Histidine + 0.5 L-Isoleucine + 0.5 L-Leucine + 0.5 L-Lysine + 0.25 L-Methionine + 0.5 L-Phenylalanine + 0.25 L-Proline + 0.5 L-Serine + 0.5 L-Threonine + 0.05 L-Tryptophan + 0.25 L-Tyrosine + 0.5 L-Valine + H2O + 20 ATP => Protein biosynthesis + 20 ADP + 20 Phosphate  (cytosol)

6. Biomass Reaction (biomass_GmPos)
   0.4 Protein biosynthesis + 0.15 RNA transcription + 0.05 DNA replication + 0.05 Lipid + 0.2 Cell Wall polymer + 0.2 Cofactor Pool + 20 H2O + 20 ATP => Biomass + 20 ADP + 20 Phosphate  (cytosol)

7. ATP:adenylylsulfate 3'-phosphotransferase (rxn03372_c), EC 2.7.1.25
   Adenylylselenate + ATP <=> 3'-Phosphoadenylylselenate + ADP + H+  (cytosol)
   Genes: azz:DEW08_13305 or bbt:BBta_6984 or rop:ROP_09870 or brc:BCCGELA001_32535 or xau:Xaut_1400 or kre:GWK63_08770

8. Cyanoglycoside glucohydrolase (rxn32425_c), EC 3.2.1.21
   Cyanoglycoside + H2O <=> Cyanohydrin + D-Glucose  (cytosol)
   Genes: lxy:O159_27230 or mfol:DXT68_14260

9. biotin carboxylase (rxn34708_c), EC 6.3.4.14
   H2CO3 + Holo-[carboxylase] + ATP <=> Carboxybiotin-carboxyl-carrier protein + ADP + Phosphate + H+  (cytosol)
   Genes: crd:CRES_0734 or cfk:CFRA_02805

10. Pled (rxn26310_c), EC 2.7.7.65
   2 GTP <=> cdiGMP + 2 PPi + 2 H+  (cytosol)
   Genes: pcay:FRD00_14370 or dma:DMR_39180 or ges:VT84_21090 or rhl:LPU83_1686 or pace:A6070_10080 or red:roselon_00037

11. N-Acetylmuramoyl-Ala amidohydrolase (rxn02875_c), EC 3.5.1.28
   N-Acetylmuramoyl-Ala + H2O <=> N-Acetyl-D-muramoate + L-Alanine  (cytosol)
   Genes: cdz:CD31A_0217 or chn:A605_14020 or micg:GJV80_20440 or roc:HF520_02550 or cva:CVAR_0878 or meg:DKB62_00245

12. Acyl-CoA:methylmalonyl-CoA C-acyltransferase (decarboxylating, oxoacyl- and enoyl-reducing) (rxn15529_c), EC 2.3.1.111
   L-methylmalonyl-CoA + NADPH + 4 H+ + Acyl-CoA <=> Multi-methyl-branched acyl-CoA + H2O + NADP + CoA + CO2  (cytosol)
   Genes: mshg:MSG_01621

13. Dihydrolipoamide Dehydrogenase (rxn38078_c), EC 1.8.1.4
   Dihydrolipoamide + NAD <=> Lipoamide + NADH + H+  (cytosol)
   Genes: cax:CATYP_01495 or lil:LA_2115 or dru:Desru_3401 or vte:BHY08_08220 or nsr:NS506_03143

14. PYRUVATEDECARB-RXN (rxn38276_c), EC 1.2.4.1
   Pyruvate + H+ + Lipoamide => S-Acetyldihydrolipoamide + CO2  (cytosol)
   Genes: cfk:CFRA_08520

15. Fructokinase (rxn33497_c), EC 2.7.1.1, 2.7.1.4
   ATP + D-Fructose <=> ADP + H+ + D-fructose-6-phosphate  (cytosol)
   Genes: csx:CSING_02315

16. ATP:N-acetyl-D-glucosamine 1-phosphotransferase (rxn15882_c), EC 2.7.1.162
   N-Acetyl-beta-D-glucosamine + ATP <=> 2-acetamido-2-deoxy-1-O-phosphonato-alpha-D-glucopyranose + ADP + H+  (cytosol)
   Genes: mbas:ALGA_0544

17. R05617_c (rxn31476_c)
   14 Farnesylfarnesylgeraniol + 37 1-4-Dihydroxy-2-naphthoate <=> 47 2dmmq7 + 27 CO2 + 14 PPi + 135 H+  (cytosol)
   Genes: cef:CE0469

18. Cytochrome C Oxidase (rxn33884_c), EC 1.7.2.1, 1.9.3.1
   O2 + 4 H+ + 4 Cytochrome c2+ <=> 2 H2O + 4 Cytochrome c3+  (cytosol)
   Genes: cfk:CFRA_09680 or cgt:cgR_2076 or cfk:CFRA_08235

19. precorrin-6Y C5,15-methyltransferase (decarboxylating) (rxn04051_c), EC 2.1.1.132
   Cobalt-precorrin 6B + 2 S-Adenosyl-L-methionine <=> Cobalt-precorrin 8 + CO2 + 2 S-Adenosyl-homocysteine + H+  (cytosol)
   Genes: mka:MK1037

20. Plastoquinol:oxidized-plastocyanin oxidoreductase (rxn12059_c), EC 1.10.9.1
   Plastoquinol-9 + 2 Oxidized plastocyanin <=> Plastoquinone A + 2 Reduced plastocyanin + 2 H+  (cytosol)
   Genes: bfa:Bfae_09350 or nsr:NS506_02730

21. Plastoquinol:oxidized-plastocyanin oxidoreductase (rxn11995_c), EC 1.10.9.1
   Plastoquinol-1 + 2 Oxidized plastocyanin <=> Plastoquinone-1 + 2 H+ + 2 Reduced plastocyanin  (cytosol)
   Genes: bfa:Bfae_09350 or nsr:NS506_02730

22. Monocarboxylic acid amide amidohydrolase (rxn06522_c), EC 3.5.1.4
   Monocarboxylic acid amide + H2O <=> Carboxylic acid + NH3  (cytosol)
   Genes: lagg:B0E33_10030 or chn:A605_13220 or vei:Veis_0353

23. NADH:(quinone-acceptor) oxidoreductase (rxn06429_c), EC 1.6.5.2
   Vitamin K + NADH + H+ <=> Reduced Vitamin K + NAD  (cytosol)
   Genes: poa:CW731_02820 or scy:SCATT_01990

24. acetyl-CoA:phosphinothricin N-acetyltransferase (rxn15875_c), EC 2.3.1.183
   L-2-Amino-4-(hydroxymethylphosphinyl)butanoate + Acetyl-CoA <=> N-Acetylphinothricin + CoA + H+  (cytosol)
   Genes: sqz:FQU76_12825

25. rxn03282 (rxn03282_c), EC 1.1.1.1
   5beta-Cholestane-3alpha,7alpha,26-triol + NAD <=> 3alpha,7alpha-Dihydroxy-5beta-cholestan-26-al + NADH + H+  (cytosol)
   Genes: bln:Blon_1915 or ncl:C5F47_08205 or ret:RHE_CH00460

26. 3alpha,7alpha-Dihydroxy-5beta-cholestan-26-al:NAD+ oxidoreductase (rxn33557_c), EC 1.2.1.3
   H2O + NAD + 3alpha,7alpha-Dihydroxy-5beta-cholestan-26-al <=> 3alpha,7alpha-Dihydroxy-5beta-cholestanate + NADH + 2 H+  (cytosol)
   Genes: sld:T261_0279

27. (S)-2-Acetolactate pyruvate-lyase (carboxylating) (rxn34626_c), EC 2.2.1.6
   2-Hydroxyethyl-ThPP + Pyruvate <=> TPP + (2S)-2-hydroxy-2-methyl-3-oxobutanoate  (cytosol)
   Genes: cted:CTEST_05625 or cgl:NCgl1223

28. (S)-2-Aceto-2-hydroxybutanoate pyruvate-lyase (carboxylating) (rxn31792_c), EC 2.2.1.6
   2-Oxobutyrate + 2-Hydroxyethyl-ThPP <=> 2-Aceto-2-hydroxybutanoate + TPP  (cytosol)
   Genes: cted:CTEST_05625 or cgl:NCgl1223

29. 2-Acetolactate pyruvate-lyase (carboxylating) (rxn33391_c), EC 2.2.1.6
   Pyruvate + 2-Hydroxyethyl-ThPP <=> TPP + ALCTT  (cytosol)
   Genes: cted:CTEST_05625 or cgl:NCgl1223

30. Aconitate Hydratase, Glyoxysome (rxn35518_c), EC 4.2.1.3
   Citrate <=> Isocitrate  (cytosol)
   Genes: cfk:CFRA_05670

31. 3'(2'),5'-BISPHOSPHATE-NUCLEOTIDASE-RXN (rxn32810_c), EC 3.1.3.7
   Adenosine 3-5-bisphosphate + H2O => Phosphate + AMP  (cytosol)
   Genes: cgl:NCgl0811 or chm:B842_08015 or dal:Dalk_2742

32. dTDPglucose 4-epimerase (rxn32605_c), EC 5.1.3.2
   dTDPglucose <=> dTDP-galactose  (cytosol)
   Genes: chn:A605_08300 or ngv:CDO52_01250 or cmq:B840_01310 or bme:BMEI1237 or sga:GALLO_1195

33. CTP:tRNA cytidylyltransferase (rxn16221_c), EC 2.7.7.72
   tRNA with a 3' cytidine + CTP <=> tRNA with a 3' CC + PPi + H+  (cytosol)
   Genes: tmr:Tmar_0135 or nst:Nstercoris_01265

34. ATP:tRNA adenylyltransferase (rxn16223_c), EC 2.7.7.72
   tRNA with a 3' CC + ATP <=> tRNA with a 3' CCA end + PPi + H+  (cytosol)
   Genes: tmr:Tmar_0135 or nst:Nstercoris_01265

35. Protein N6 Octanoyl Lysine Sulfur Sulfurtransferase (rxn31528_c)
   2 S + Protein N6-(octanoyl)lysine + S-Adenosyl-L-methionine <=> 5'-Deoxyadenosine + L-Methionine + H+ + Protein N6-(lipoyl)lysine  (cytosol)
   Genes: cul:CULC22_01560

36. Glucose 6-Phosphate Dehydrogenase (G6P-A) (rxn35355_c), EC 1.1.1.49
   NADP + 6-O-phosphonato-alpha-D-glucopyranose <=> NADPH + H+ + 6-phospho-D-glucono-1-5-lactone  (cytosol)
   Genes: caqu:CAQU_06710

37. Geranylgeranyl Reductase (rxn31424_c)
   Geranylgeranyl diphosphate + NADPH + 5 H+ <=> NADP + Phytyl diphosphate  (cytosol)
   Genes: mpur:MARPU_13980

38. tRNA-guanine:queuine tRNA-ribosyltransferase (rxn06485_c), EC 2.4.2.29
   Base Q + tRNA guanine <=> tRNA queuine + Guanine  (cytosol)
   Genes: ccj:UL81_00765

39. Acylphosphatase (rxn34191_c), EC 3.6.1.7
   H2O + 1,3-Bisphospho-D-glycerate => Phosphate + H+ + 3-Phosphoglycerate  (cytosol)
   Genes: kphy:AOZ06_44975

40. Se-Adenosylselenohomocysteine hydrolase (rxn03378_c), EC 3.3.1.1
   Se-Adenosylselenohomocysteine + H2O <=> Selenohomocysteine + Adenosine  (cytosol)
   Genes: cfk:CFRA_02995

41. (5-L-Glutamyl)-Peptide:Se-Methylselenocysteine 5-Glutamyltransferase (rxn06817_c), EC 2.3.2.2
   Se-Methylselenocysteine + (5-L-Glutamyl)-peptide <=> 5-L-Glutamyl-Se-methylselenocysteine + Peptide  (cytosol)
   Genes: cgy:CGLY_16425

42. gamma-glutamyltranspeptidase family protein (rxn31675_c), EC 2.3.2.2
   Leukotriene C4 + H2O <=> LTD4 + 2-Aminoglutaric acid  (cytosol)
   Genes: cgy:CGLY_16425

43. Gamma Glutamyl Beta Aminopropiononitrile Amidohydrolase (rxn31443_c)
   2-Aminoglutaric acid + H+ + L-3-Cyanoalanine => gamma-Glutamyl-3-aminopropiononitrile + H2O + CO2  (cytosol)
   Genes: cgy:CGLY_16425

44. 2-dehydro-L-idonate:NADP+ 5-oxidoreductase (rxn15833_c), EC 1.1.1.274
   2-Dehydro-D-galactonate + NADP <=> 2,5-diketo-D-gluconate + NADPH + H+  (cytosol)
   Genes: paus:NCTC13651_00628

45. Histidinol dehydrogenase (rxn28381_c), EC 1.1.1.23
   H2O + 2 NAD + L-Histidinol <=> 2 NADH + 3 H+ + L-Histidine  (cytosol)
   Genes: cted:CTEST_08720

46. Udp Glucose Nad 6 Oxidoreductase (rxn31394_c)
   H2O + NAD + UDP-glucose => NADH + 4 H+ + UDPglucuronate  (cytosol)
   Genes: chn:A605_12885

47. N-acyl-L-homoserine-lactone lactonohydrolase (rxn14399_c), EC 3.1.1.81
   N-Acyl-L-homoserine lactone + H2O <=> N-Acyl-L-homoserine + H+  (cytosol)
   Genes: srl:SOD_c29960

48. glutathione-disulfide reductase (rxn34789_c), EC 1.8.1.7
   NADH + H+ + Oxidized glutathione <=> NAD + 2 GSH  (cytosol)
   Genes: llm:llmg_2331

49. Purine-Nucleoside:Phosphate Ribosyltransferase (rxn01684_c), EC 2.4.2.1
   Purine + Ribose 1-phosphate => Nebularine + Phosphate  (cytosol)
   Genes: chm:B842_08330

50. 4-(phosphonooxy)threonine:NAD oxidoreductase (rxn11663_c), EC 1.1.1.262
   NAD + 4-(Phosphonooxy)-threonine => NADH + CO2 + 3-Amino-2-oxopropyl phosphate  (cytosol)
   Genes: rhj:HZY79_12550

51. Os03g0599800 protein (rxn21936_c), EC 5.4.99.30
   UDP-L-arabinofuranose <=> UDP-L-arabinose  (cytosol)
   Genes: cfk:CFRA_11000

52. Dolichyl-phosphate-D-mannose:protein O-D-mannosyltransferase (rxn11590_c), EC 2.4.1.109
   Protein serine + Dolichyl phosphate D-mannose <=> O-D-Mannosylprotein + H+ + Dolichyl phosphate  (cytosol)
   Genes: chn:A605_04425

53. 2-Propyn-1-al:NAD+ oxidoreductase (rxn32956_c), EC 1.2.1.3
   2-Propyn-1-al + H2O + NAD <=> Propynoate + NADH + 2 H+  (cytosol)
   Genes: sld:T261_0279

54. UDP-N-acetyl-D-glucosamine:protein-O-beta-N-acetyl-D-glucosaminyl transferase (rxn16520_c), EC 2.4.1.255
   [Protein]-L-serine + UDP-N-acetylglucosamine <=> [Protein]-3-O-(N-acetyl-D-glucosaminyl)-L-serine + UDP  (cytosol)
   Genes: bhz:ACR54_02708

55. Hydrogen-sulfide:ferredoxin oxidoreductase (rxn35488_c), EC 1.8.7.1
   7 H+ + Selenite + 6 Reducedferredoxin <=> 3 H2O + Selenide + 6 Oxidizedferredoxin  (cytosol)
   Genes: cax:CATYP_09515

56. Methanol Hydrogen Peroxide Oxidoreductase (rxn31397_c), EC 1.11.1.21, 1.11.1.6, 1.11.1.7
   Methanol + H2O2 => Formaldehyde + 2 H2O  (cytosol)
   Genes: cfk:CFRA_01120

57. [enzyme]-S-sulfanylcysteine:tRNA-uridine sulfurtransferase(ATP-hydrolysing) (rxn14132_c), EC 2.8.1.4
   tRNA uridine + C15812 + ATP <=> tRNA containing s2U + C15811 + PPi + AMP  (cytosol)
   Genes: cef:CE1334

58. Malate Oxidase (rxn20161_c), EC 1.1.3.3
   O2 + L-Malate => H2O2 + Oxaloacetate  (cytosol)
   Genes: cfk:CFRA_07335

59. choline oxidase (rxn11744_c), EC 1.1.3.17
   H2O + 2 O2 + Choline => 2 H2O2 + H+ + BET  (cytosol)
   Genes: chn:A605_05285

60. Atp:L-Selenomethione S-Adenosyltransferase (rxn03264_c), EC 2.5.1.6
   H2O + ATP + Selenomethionine <=> Se-Adenosylselenomethionine + Phosphate + PPi + H+  (cytosol)
   Genes: chn:A605_07785

61. DNA replication (dna_rxn)
   dATP + 0.5 dCTP + TTP + 0.5 dGTP + 4 ATP + H2O => DNA replication + 4 ADP + 4 Phosphate + PPi  (cytosol)

62. Utp-Monosaccharide-1-Phosphate Uridylyltransferase (rxn35670_c), EC 2.7.7.64
   UTP + N-Acetyl-D-glucosamine1-phosphate <=> PPi + UDP-N-acetyl-D-mannosamine  (cytosol)

63. 2-Deoxyuridine,2-Oxoglutarate:Oxygen Oxidoreductase (2'-Hydroxylating) (rxn01369_c), EC 1.14.11.3
   Deoxyuridine + O2 + 2-Oxoglutarate => CO2 + Succinate + Uridine  (cytosol)

64. 4-Aminobenzoate Hydroxylase (rxn18920_c), EC 1.14.13.27
   NADH-P-OR-NOP + O2 + 2 H+ + ABEE <=> p-Aminophenol + NAD(P)+ + H2O + CO2  (cytosol)

65. Nitric Oxide,Nad(P)H:Oxygen Oxidoreductase (rxn20769_c), EC 1.14.12.17
   2 O2 + 2 NO + NADH-P-OR-NOP <=> H+ + 2 Nitrate + NAD(P)+  (cytosol)

66. Cofactor Pool (cofactor_rxn)
   0.005 Mn2+ + 0.005 Na+ + 0.005 K+ + 0.005 BIOT + 0.005 PAN + 0.005 Pyridoxol + 0.005 Folate + 0.005 Nicotinamide + 0.005 ABEE + 0.005 Riboflavin + 0.005 Thiamin + 0.005 Co2+ + 0.005 Mg + 0.005 Ca2+ + 0.005 Fe2+ + 0.005 Cl- + 0.005 Acetyl-CoA + 0.0005 CoA + 0.0005 FAD + 0.005 NAD + 0.005 NADH + 0.005 NADP + 0.005 NADPH + 0.005 ATP + 0.005 ADP + 0.5 Phosphate + 0.005 PPi + 0.005 GTP + 0.005 GDP => Cofactor Pool  (cytosol)

67. RNA transcription (rna_rxn)
   0.5 CTP + 0.5 UTP + 2 ATP + 0.5 GTP + H2O => RNA transcription + 2 ADP + 2 Phosphate + PPi  (cytosol)

68. alcohol dehydrogenase [NAD(P)+] (rxn36077_c), EC 1.1.1.71
   Fenchyl alcohol + NAD + H+ <=> (S)-(-)-Citronellal + NADH  (cytosol)

69. Aldehyde Dehydrogenase [Nad(P)+] (rxn36503_c), EC 1.2.1.5
   H2O + NADP + (S)-(-)-Citronellal <=> NADPH + Decanoate  (cytosol)

70. palmitoyl-UDP-glucosyltransferase (monoglucosyl) (rxn10280_c)
   1,2-Diacyl-sn-glycerol dihexadecanoyl + UDP-glucose <=> UDP + Monoglucosyl-1,2 dipalmitoylglycerol  (cytosol)

71. Lipid composition (lipid_rxn)
   0.005 Phosphatidylglycerophosphate ditetradecanoyl + 0.005 Phosphatidylglycerophosphate dihexadecanoyl + 0.005 Phosphatidylglycerol dioctadecanoyl + 0.005 Diglucosyl-1,2 dipalmitoylglycerol + 0.005 Diglucosyl-1,2 dimyristoylglycerol + 0.005 Monoglucosyl-1,2 dipalmitoylglycerol + 0.005 Monoglucosyl-1,2 dimyristoylglycerol => Lipid  (cytosol)

72. palmitoyl-UDP-glucosyltransferase (diglucosyl) (rxn10271_c)
   UDP-glucose + Monoglucosyl-1,2 dipalmitoylglycerol <=> UDP + Diglucosyl-1,2 dipalmitoylglycerol  (cytosol)

73. diacylglycerol kinase (n-C16:0) (rxn34879_c), EC 2.7.1.107
   ATP + 1,2-Diacyl-sn-glycerol dihexadecanoyl <=> ADP + 1,2-dihexadecanoyl-sn-glycerol 3-phosphate  (cytosol)

74. CDP-diacylglycerol synthetase (n-C16:0) (rxn08309_c), EC 2.7.7.41
   1,2-dihexadecanoyl-sn-glycerol 3-phosphate + CTP <=> CDP-1,2-dihexadecanoylglycerol + PPi + H+  (cytosol)

75. Phosphatidylglycerol synthase (n-C16:0) (rxn09111_c), EC 2.7.8.5
   Glycerol-3-phosphate + CDP-1,2-dihexadecanoylglycerol <=> CMP + Phosphatidylglycerophosphate dihexadecanoyl  (cytosol)

76. Phospholipase A1 (phosphatidate, n-C16:0) (periplasm) (rxn09126_c), EC 3.1.1.32
   H2O + 1,2-dihexadecanoyl-sn-glycerol 3-phosphate <=> 2-hexadecanoyl-sn-glycerol 3-phosphate + H+ + Palmitate  (cytosol)

77. Lysophospholipase L2 (2-acylglycerophosphotidate, n-C16:0) (rxn08820_c), EC 3.1.1.5
   H2O + 2-hexadecanoyl-sn-glycerol 3-phosphate <=> 2 H+ + Glycerol-3-phosphate + Palmitate  (cytosol)

78. glycerol-3-phosphate acyltransferase (C14:0) (rxn08547_c), EC 2.3.1.15
   Glycerol-3-phosphate + Myristoyl-ACP <=> 1-tetradecanoyl-sn-glycerol 3-phosphate + ACP  (cytosol)

79. 1-octadecanoyl-sn-glycerol 3-phosphate O-acyltransferase (n-C18:0) (rxn08088_c), EC 2.3.1.51
   1-octadecanoyl-sn-glycerol 3-phosphate + Octadecanoyl-ACP + 2 H+ <=> 1,2-dioctadecanoyl-sn-glycerol 3-phosphate + ACP  (cytosol)

80. 1-tetradecanoyl-sn-glycerol 3-phosphate O-acyltransferase (n-C14:0) (rxn08084_c), EC 2.3.1.51
   1-tetradecanoyl-sn-glycerol 3-phosphate + H+ + Myristoyl-ACP <=> 1,2-ditetradecanoyl-sn-glycerol 3-phosphate + ACP  (cytosol)

81. Fatty Acid Biosynthesis (N-C18:0) (rxn10954_c)
   16 NADPH + 15 H+ + Acetoacetyl-ACP + 7 Malonyl-acyl-carrierprotein- <=> 8 H2O + 16 NADP + 7 CO2 + 7 ACP + Octadecanoyl-ACP  (cytosol)

82. glycerol-3-phosphate acyltransferase (C18:0) (rxn08551_c), EC 2.3.1.15
   H+ + Glycerol-3-phosphate + Octadecanoyl-ACP <=> ACP + 1-octadecanoyl-sn-glycerol 3-phosphate  (cytosol)

83. CDP-diacylglycerol synthetase (n-C14:0) (rxn08307_c), EC 2.7.7.41
   1,2-ditetradecanoyl-sn-glycerol 3-phosphate + CTP <=> PPi + H+ + CDP-1,2-ditetradecanoylglycerol  (cytosol)

84. Phosphatidylglycerol synthase (n-C14:0) (rxn09109_c), EC 2.7.8.5
   CDP-1,2-ditetradecanoylglycerol + Glycerol-3-phosphate <=> CMP + Phosphatidylglycerophosphate ditetradecanoyl  (cytosol)

85. Phosphatidate phosphatase (n-C14:0) (rxn09063_c), EC 3.1.3.4
   H2O + 1,2-ditetradecanoyl-sn-glycerol 3-phosphate <=> Phosphate + H+ + 1,2-Diacyl-sn-glycerol ditetradecanoyl  (cytosol)

86. myristoyl-UDP-glucosyltransferase (monoglucosyl) (rxn10281_c)
   1,2-Diacyl-sn-glycerol ditetradecanoyl + UDP-glucose <=> UDP + Monoglucosyl-1,2 dimyristoylglycerol  (cytosol)

87. myristoyl-UDP-glucosyltransferase (diglucosyl) (rxn10272_c)
   UDP-glucose + Monoglucosyl-1,2 dimyristoylglycerol <=> UDP + Diglucosyl-1,2 dimyristoylglycerol  (cytosol)

88. cardiolipin hydrolase (periplasm, n-C18:0) (rxn08224_c)
   cardiolipin tetraoctadecanoyl + H2O <=> 1,2-dioctadecanoyl-sn-glycerol 3-phosphate + Phosphatidylglycerol dioctadecanoyl  (cytosol)

89. cardiolipin synthase (periplasmic, n-C18:0) (rxn08231_c)
   2 Phosphatidylglycerol dioctadecanoyl <=> Glycerol + cardiolipin tetraoctadecanoyl  (cytosol)

90. Teichoic acid biosynthesis (teichoicacid_rxn)
   N-Acetyl-beta-D-mannosaminyl-1,4-N-acetyl-D- glucosaminyldiphosphoundecaprenol + CDPglycerol => Teichoic acid + CMP  (cytosol)

91. Gram positive cell wall biosynthesis (GmPos_cellwall)
   1.5 generic peptidoglycan (mass) + 0.05 Teichoic acid => Cell Wall polymer  (cytosol)

92. Sodium Pump (rxn18910_c), EC 3.6.3.9, 7.2.2.l
   H2O [extracellular] + ATP [cytosol] + 2 K+ [extracellular] + 3 Na+ [extracellular] <=> ADP [cytosol] + Phosphate [cytosol] + H+ [cytosol] + 2 K+ [cytosol] + 3 Na+ [cytosol]

93. Peptidoglycan synthesis (peptidoglycan_rxn)
   Undecaprenyl-diphospho-N-acetylmuramoyl-(N-acetylglucosamine)-L-alanyl-gamma-D-glutamyl-L-lysyl-D-alanyl-D-alanine + Undecaprenyl-diphospho-N-acetylmuramoyl--N-acetylglucosamine-L-ala-D-glu-meso-2-6-diaminopimeloyl-D-ala-D-ala + 4 ATP + H2O => generic peptidoglycan (mass) + Bactoprenyl diphosphate + 0.5 D-Alanine + 4 ADP + 4 Phosphate  (cytosol)

94. Fatty acid oxidation (n-C16:0) (rxn10104_c)
   7 NADH + PPi + AMP + 8 Acetyl-CoA + 8 H+ + 7 FADH2 => 7 H2O + ATP + 7 NAD + 8 CoA + 7 FAD + Palmitate  (cytosol)

95. rxn40643_c, EC 1.14.14.47
   3 Reduced-flavodoxins + 4 O2 + 2 L-Arginine + 4 H+ <=> 3 Oxidized-flavodoxins + 4 H2O + 2 Citrulline + 2 NO  (cytosol)

96. Zeta Carotene Hydrogen Donor Oxygen Oxidoreductase (rxn31452_c)
   Neurosporene + H2 => zeta-Carotene  (cytosol)
   Genes: aau:AAur_0318

97. RXN-11281 (rxn28181_c)
   neryl cation <=> alpha-terpinyl cation + H2  (cytosol)

98. RXN-11289 (rxn28184_c)
   Isopentenyldiphosphate + DMAPP + H2 <=> neryl diphosphate + PPi + 4 H+  (cytosol)

99. RXN-11280 (rxn28180_c)
   neryl diphosphate + 3 H+ <=> neryl cation + PPi  (cytosol)

100. rxn41598_c, EC 1.18.6.2
   40 H2O + 40 ATP + N2 + 12 Reduced-ferredoxins <=> 40 ADP + 40 Phosphate + 2 NH3 + 26 H+ + 3 H2 + 12 Oxidized-ferredoxins  (cytosol)

101. rxn41785_c, EC 1.17.1.11
   NAD + 2 Formate + 2 Oxidized-ferredoxins <=> NADH + 2 CO2 + H+ + 2 Reduced-ferredoxins  (cytosol)

102. RXN-11287 (rxn28183_c)
   alpha-terpinyl cation <=> H+ + (-)-beta-Phellandrene  (cytosol)

Genes: btk:BT9727_4489, cfk:CFRA_09835, cfk:CFRA_02635, pfla:Pflav_073950, azz:DEW08_13305, bbt:BBta_6984, rop:ROP_09870, brc:BCCGELA001_32535, xau:Xaut_1400, kre:GWK63_08770, lxy:O159_27230, mfol:DXT68_14260, crd:CRES_0734, cfk:CFRA_02805, pcay:FRD00_14370, dma:DMR_39180, ges:VT84_21090, rhl:LPU83_1686, pace:A6070_10080, red:roselon_00037, cdz:CD31A_0217, chn:A605_14020, micg:GJV80_20440, roc:HF520_02550, cva:CVAR_0878, meg:DKB62_00245, mshg:MSG_01621, cax:CATYP_01495, lil:LA_2115, dru:Desru_3401, vte:BHY08_08220, nsr:NS506_03143, csx:CSING_02315, mbas:ALGA_0544, cef:CE0469, cfk:CFRA_09680, cgt:cgR_2076, cfk:CFRA_08235, mka:MK1037, bfa:Bfae_09350, nsr:NS506_02730, lagg:B0E33_10030, chn:A605_13220, vei:Veis_0353, poa:CW731_02820, scy:SCATT_01990, sqz:FQU76_12825, bln:Blon_1915, ncl:C5F47_08205, ret:RHE_CH00460, cted:CTEST_05625, cgl:NCgl1223, cfk:CFRA_05670, cgl:NCgl0811, chm:B842_08015, dal:Dalk_2742, cva:CVAR_0151, chn:A605_08300, ngv:CDO52_01250, cmq:B840_01310, bme:BMEI1237, sga:GALLO_1195, tmr:Tmar_0135, nst:Nstercoris_01265, cul:CULC22_01560, caqu:CAQU_06710, mpur:MARPU_13980, ccj:UL81_00765, kphy:AOZ06_44975, cfk:CFRA_02995, cgy:CGLY_16425, paus:NCTC13651_00628, cted:CTEST_08720, chn:A605_12885, aau:AAur_0318, srl:SOD_c29960, llm:llmg_2331, cfk:CFRA_08520, chm:B842_08330, rhj:HZY79_12550, cfk:CFRA_11000, chn:A605_04425, sld:T261_0279, bhz:ACR54_02708, cax:CATYP_09515, cfk:CFRA_01120, cef:CE1334, cfk:CFRA_07335, chn:A605_05285, chn:A605_07785